Lactobacillus gasseri ATCC 33323 (Tjmoutinho/Lactobacillus): Riboflavin metabolism
Organism: Lactobacillus gasseri ATCC 33323 = JCM 1131
3 reactions and 2 genes.
The model file names no subsystems; reactions are grouped by the subsystem or pathway that their identifiers have in BiGG, VMH, KEGG or MetaCyc, so a group may be only a fragment of its pathway.

1. ATP:riboflavin 5'-phosphotransferase (rxn00392_c), EC 2.7.1.26
   ATP + Riboflavin <-> ADP + FMN + H+  (cytosol)
   Genes: 324831_._13_._peg_._799 and 324831_._13_._peg_._799

2. ATP:FMN adenylyltransferase (rxn00122_c), EC 2.7.7.2
   ATP + FMN -> PPi + FAD  (cytosol)
   Genes: 324831_._13_._peg_._799 and 324831_._13_._peg_._799

3. 5-amino-6-(D-ribitylamino)uracil butanedionetransferase (rxn03080_c), EC 2.5.1.78
   4--1-D-Ribitylamino-5-aminouracil + 3-4-dihydroxy-2-butanone4-phosphate <-> 2 H2O + Phosphate + H+ + 6-7-Dimethyl-8--1-D-ribityllumazine  (cytosol)
   Genes: 324831_._13_._peg_._958

Genes: 324831_._13_._peg_._799, 324831_._13_._peg_._958